Exchange reaction in an organism or community that the file does not name
Subsystem of workspaceTestingODEs26thAug (franciscozorrilla/Chalmers-iGEM2018), a genome-scale metabolic model of an organism or community that the file does not name. It holds 11 reactions.
The model file names no subsystems; reactions are grouped by the subsystem or pathway that their identifiers have in BiGG, VMH, KEGG or MetaCyc, so a group may be only a fragment of its pathway.

Boundary reactions, system, enters the system: Acetate; Ammonium; Phosphate; Hydrogen sulfide; H2; CO2.

Boundary reactions, system, both ways: H2O; Biomass_msi.

Boundary reactions, system, leaves the system: Methane.

Boundary reactions, system, closed by default: Methanol; Ethanol.